One subsystem of AGORA2 Enterococcus faecalis TX0104, a genome-scale metabolic model of Enterococcus faecalis TX0104, version 2.01: 57 reactions and 35 genes.

reaction | equation | compartment | EC | gene rule | PMID
CDP-glycerol polyglycerophosphate glycerophosphotransferase | N-Acetyl-beta-D-mannosaminyl-1,4-N-acetyl-D- glucosaminyldiphosphoundecaprenol + 45 CDPglycerol <=> 45 CMP + 45 proton + Prenol-45n teichoic acid | cytosol | - | 491074.3.peg.549 and 491074.3.peg.904 | -
D-alanine-polyphosphoribitol ligase | 45 D-alanine + 45 ATP + Prenol-45n teichoic acid => 45 AMP + 45 Water + 45 Diphosphate + Prenol-45n teichoic acid-alanine substituted | cytosol | - | 491074.3.peg.1079 and 491074.3.peg.1080 and 491074.3.peg.1081 and 491074.3.peg.1082 | -
Teichoic acid D-alanine substituted export | Peptidoglycan polymer (n-1 subunits) + Prenol-45n teichoic acid-alanine substituted <=> glycerol teichoic acid (n=45), linked, D-ala substituted + Undecaprenyl phosphate | cytosol | - | (491074.3.peg.2564 and 491074.3.peg.2565) or (491074.3.peg.910 and 491074.3.peg.911) | -
UDP-N-acetylglucosamine:undecaprenylphosphate N-acetylglucosamine -1-phosphate transferase | UDP-N-acetyl-alpha-D-glucosamine(2-) + Undecaprenyl phosphate => UMP + Undecaprenyl diphospho N-acetyl-glucosamine | cytosol | 2.7.8.33 | 491074.3.peg.2577 | -
Minor teichoic acid synthesis (n=30) | Water + 30 UDP-N-acetyl-D-galactosamine(2-) + 30 UDPglucose <=> minor teichoic acid (acetylgalactosamine glucose phosphate, n=30) + 30 UDP + 30 UMP | cytosol | - | - | -
teichuronic acid n=45 unlinked GalNAc-GlcA repeated | 45 UDP-N-acetyl-D-galactosamine(2-) + 45 UDP-D-glucuronate <=> 45 proton + teichuronic acid (GlcA + GalNac, 45 repeating unit) + 45 UDP + 45 UMP | cytosol | - | 491074.3.peg.2556 and 491074.3.peg.2557 | -
phospho-N-acetylmuramoyl-pentapeptide-transferase (gamma-glutamate) | UDP-N-acetylmuramoyl-L-alanyl-gamma-D-glutamyl-L-lysyl-D-alanyl-D-alanine + Undecaprenyl phosphate => Undecaprenyl-diphospho-N-acetylmuramoyl-L-alanyl-gamma-D-glutamyl-L-lysyl-D-alanyl-D-alanine + UMP | cytosol | 2.7.8.13 | 491074.3.peg.2041 | -
UDP-N-acetylglucosamine-N-acetylmuramyl-(pentapeptide)pyrophosphoryl-undecaprenol N-acetylglucosamine transferase | Undecaprenyl-diphospho-N-acetylmuramoyl-L-alanyl-gamma-D-glutamyl-L-lysyl-D-alanyl-D-alanine + UDP-N-acetyl-alpha-D-glucosamine(2-) => proton + Undecaprenyl-diphospho-N-acetylmuramoyl-(N-acetylglucosamine)-L-alanyl-gamma-D-glutamyl-L-lysyl-D-alanyl-D-alanine + UDP | cytosol | 2.4.1.227 | 491074.3.peg.2043 | -
glutamine synthetase (uaaGgla) | ATP + Ammonium + Undecaprenyl-diphospho-N-acetylmuramoyl-(N-acetylglucosamine)-L-alanyl-gamma-D-glutamyl-L-lysyl-D-alanyl-D-alanine => ADP + proton + hydrogenphosphate + Undecaprenyl-diphospho-N-acetylmuramoyl-(N-acetylglucosamine)-L-alanyl-D-isoglutaminyl-L-lysyl-D-alanyl-D-alanine | cytosol | 6.3.1.2 | 491074.3.peg.2540 | -
phospho-N-acetylmuramoyl-pentapeptide-transferase (meso-2,6-diaminopimelate) | Undecaprenyl phosphate + UDP-N-acetylmuramoyl-L-alanyl-D-glutamyl-meso-2,6-diaminopimeloyl-D-alanyl-D-alanine => Undecaprenyl-diphospho-N-acetylmuramoyl-L-alanyl-D-glutamyl-meso-2,6-diaminopimeloyl-D-alanyl-D-alanine + UMP | cytosol | 2.7.8.13 | 491074.3.peg.2041 | -
UDP-N-acetylglucosamine-N-acetylmuramyl-(pentapeptide)pyrophosphoryl-undecaprenol N-acetylglucosamine transferase | UDP-N-acetyl-alpha-D-glucosamine(2-) + Undecaprenyl-diphospho-N-acetylmuramoyl-L-alanyl-D-glutamyl-meso-2,6-diaminopimeloyl-D-alanyl-D-alanine => proton + Undecaprenyl-diphospho-N-acetylmuramoyl-(N-acetylglucosamine)-L-ala-D-glu-meso-2,6-diaminopimeloyl-D-ala-D-ala + UDP | cytosol | 2.4.1.227 | 491074.3.peg.2043 | -
glutamine synthetase (uaagmda) | ATP + Ammonium + Undecaprenyl-diphospho-N-acetylmuramoyl-(N-acetylglucosamine)-L-ala-D-glu-meso-2,6-diaminopimeloyl-D-ala-D-ala => ADP + proton + hydrogenphosphate + Undecaprenyl-diphospho-N-acetylmuramoyl-(N-acetylglucosamine)-L-alanyl-D-glutaminyl-meso-2,6-diaminopimeloyl-D-alanyl-D-alanine | cytosol | 6.3.1.2 | 491074.3.peg.2540 | -
Peptidoglycan subunit synthesis | Peptidoglycan polymer (n-1 subunits) + proton + Undecaprenyl-diphospho-N-acetylmuramoyl-(N-acetylglucosamine)-L-ala-D-glu-meso-2,6-diaminopimeloyl-D-ala-D-ala => Peptidoglycan polymer (n subunits) + Carbon dioxide + Undecaprenyl diphosphate | cytosol | - | 491074.3.peg.1527 or 491074.3.peg.351 or 491074.3.peg.526 | -
undecaprenyl-diphosphatase | Water + Undecaprenyl diphosphate => proton + hydrogenphosphate + Undecaprenyl phosphate | cytosol | 3.6.1.27 | 491074.3.peg.2356 or 491074.3.peg.958 | -
Teichoic acid glucose substituted export | Peptidoglycan polymer (n-1 subunits) + Prenol-45n teichoic acid-glucose substituted <=> glycerol teichoic acid (n=45), linked, glucose substituted + Undecaprenyl phosphate | cytosol | - | (491074.3.peg.2564 and 491074.3.peg.2565) or (491074.3.peg.910 and 491074.3.peg.911) | -
Teichoic acid unsubstituted export | Peptidoglycan polymer (n-1 subunits) + Prenol-45n teichoic acid <=> glycerol teichoic acid (n=45), linked, unsubstituted + Undecaprenyl phosphate | cytosol | - | (491074.3.peg.2564 and 491074.3.peg.2565) or (491074.3.peg.910 and 491074.3.peg.911) | -
Ethanolamine ammonia-lyase | Ethanolamine => Acetaldehyde + Ammonium | cytosol | 4.3.1.7 | 491074.3.peg.246 and 491074.3.peg.247 | -
glucosamine-1-phosphate N-acetyltransferase | Acetyl-CoA + D-Glucosamine 1-phosphate => N-Acetyl-D-glucosamine 1-phosphate + Coenzyme A + proton | cytosol | 2.3.1.157 | 491074.3.2145_5_4.peg | -
glutamine synthetase (uaaAgld) | ATP + Ammonium + Undecaprenyl-diphospho-N-acetylmuramoyl-(N-acetylglucosamine)-L-alanyl-D-glutamyl-L-lysyl-D-alanyl-D-alanine => ADP + proton + hydrogenphosphate + Undecaprenyl-diphospho-N-acetylmuramoyl-(N-acetylglucosamine)-L-alanyl-D-glutaminyl-L-lysyl-D-alanyl-D-alanine | cytosol | 6.3.1.2 | 491074.3.peg.2540 | -
Hexadecanoyl(palmitoyl)-glycerol-3-phosphate O-acyltransferase | Glycerol 3-phosphate + fa6coa,Iso-C16:0 CoA Isohexadecanoyl-CoA <=> 1-hexadecanoyl-sn-glycerol 3-phosphate + Coenzyme A | cytosol | - | 491074.3.peg.1822 and 491074.3.peg.258 | -
phosphoglucosamine mutase | D-Glucosamine 1-phosphate <=> D-Glucosamine 6-phosphate | cytosol | 5.4.2.10 | 491074.3.1524_3.peg or 491074.3.2536_3.peg or 491074.3.972_3.peg | -
Stearoyl-glycerol-3-phosphate O-acyltransferase | Glycerol 3-phosphate + Stearoyl-CoA (n-C18:0CoA) => 1-octadecanoyl-sn-glycerol 3-phosphate + Coenzyme A | cytosol | - | 491074.3.peg.1822 and 491074.3.peg.258 | -
Tetradecanoyl-CoA(myristoyl)-glycerol-3-phosphate O-acyltransferase | Glycerol 3-phosphate + Tetradecanoyl-CoA (n-C14:0CoA) <=> 1-tetradecanoyl-sn-glycerol 3-phosphate + Coenzyme A | cytosol | - | 491074.3.peg.1822 and 491074.3.peg.258 | -
DTDP-4-Dehydrorhamnose 3, 5-Epimerase | dTDP-4-dehydro-6-deoxy-alpha-D-glucose(2-) => dTDP-4-dehydro-6-deoxy-L-mannose(2-) | cytosol | 5.1.3.13 | 491074.3.peg.2572 | -
myristoyl-lipoteichoic acid synthesis (n=24), linked, unsubstituted | 24 CDPglycerol + Diglucosyl-1,2 dimyristoylglycerol <=> 24 CMP + 24 proton + Myristoyllipoteichoic acid (n=24), linked, unsubstituted | cytosol | 2.7.8.12 | 491074.3.peg.904 | -
Myristoyl-lipoteichoic acid synthesis n=24 unlinked D-alanine substituted | 24 D-alanine + 24 ATP + Myristoyllipoteichoic acid (n=24), linked, unsubstituted => 24 AMP + 24 Water + Myristoyllipoteichoic acid (n=24), linked, D-alanine substituted + 24 Diphosphate | cytosol | - | 491074.3.peg.1082 | -
myristoyl-lipoteichoic acid synthesis (n=24), linked, N-acetylglucosamine substituted | Myristoyllipoteichoic acid (n=24), linked, unsubstituted + 24 UDP-N-acetyl-alpha-D-glucosamine(2-) <=> 24 proton + Myristoyllipoteichoic acid (n=24), linked, N-acetyl-D-glucosamine + 24 UDP | cytosol | 2.7.8.- | 491074.3.peg.2577 | -
palmitoyl-lipoteichoic acid synthesis (n=24), linked, unsubstituted | 24 CDPglycerol + Diglucosyl-1,2 dipalmitoylglycerol <=> 24 CMP + 24 proton + Palmitoyllipoteichoic acid (n=24), linked, unsubstituted | cytosol | 2.7.8.12 | 491074.3.peg.904 | -
Palmitoyl-lipoteichoic acid synthesis n=24 unlinked D-alanine substituted | 24 D-alanine + 24 ATP + Palmitoyllipoteichoic acid (n=24), linked, unsubstituted => 24 AMP + 24 Water + Palmitoyllipoteichoic acid (n=24), linked, D-alanine substituted + 24 Diphosphate | cytosol | - | 491074.3.peg.1082 | -
palmitoyl-lipoteichoic acid synthesis (n=24), linked, N-acetylglucosamine substituted | Palmitoyllipoteichoic acid (n=24), linked, unsubstituted + 24 UDP-N-acetyl-alpha-D-glucosamine(2-) <=> 24 proton + Palmitoyllipoteichoic acid (n=24), linked, N-acetyl-D-glucosamine + 24 UDP | cytosol | 2.7.8.- | 491074.3.peg.2577 | -
stearoyl-lipoteichoic acid synthesis (n=24), linked, unsubstituted | 24 CDPglycerol + Diglucosyl-1,2 distearoylglycerol <=> 24 CMP + 24 proton + Stearoyllipoteichoic acid (n=24), linked, unsubstituted | cytosol | 2.7.8.12 | 491074.3.peg.904 | -
Stearoyl-lipoteichoic acid synthesis n=24 unlinked D-alanine substituted | 24 D-alanine + 24 ATP + Stearoyllipoteichoic acid (n=24), linked, unsubstituted => 24 AMP + 24 Water + 24 Diphosphate + Stearoyllipoteichoic acid (n=24), linked, D-alanine substituted | cytosol | - | 491074.3.peg.1082 | -
stearoyl-lipoteichoic acid synthesis (n=24), linked, N-acetylglucosamine substituted | Stearoyllipoteichoic acid (n=24), linked, unsubstituted + 24 UDP-N-acetyl-alpha-D-glucosamine(2-) <=> 24 proton + Stearoyllipoteichoic acid (n=24), linked, N-acetyl-D-glucosamine + 24 UDP | cytosol | 2.7.8.- | 491074.3.peg.2577 | -
anteisopentadecanoyl-lipoteichoic acid synthesis (n=24), linked, unsubstituted | 24 CDPglycerol + Diglucosyl-1,2 dianteisopentadecanoylglycerol <=> Anteisopentadecanoyllipoteichoic acid (n=24), linked, unsubstituted + 24 CMP + 24 proton | cytosol | 2.7.8.12 | 491074.3.peg.904 | -
Anteisopentadecanoyl-lipoteichoic acid synthesis n=24 unlinked D-alanine substituted | Anteisopentadecanoyllipoteichoic acid (n=24), linked, unsubstituted + 24 D-alanine + 24 ATP => Anteisopentadecanoyllipoteichoic acid (n=24), linked, D-alanine substituted + 24 AMP + 24 Water + 24 Diphosphate | cytosol | - | 491074.3.peg.1082 | -
anteisopentadecanoyl-lipoteichoic acid synthesis (n=24), linked, N-acetylglucosamine substituted | Anteisopentadecanoyllipoteichoic acid (n=24), linked, unsubstituted + 24 UDP-N-acetyl-alpha-D-glucosamine(2-) <=> Anteisopentadecanoyllipoteichoic acid (n=24), linked, N-acetyl-D-glucosamine + 24 proton + 24 UDP | cytosol | 2.7.8.- | 491074.3.peg.2577 | -
anteisoheptadecanoyl-lipoteichoic acid synthesis (n=24), linked, unsubstituted | 24 CDPglycerol + Diglucosyl-1,2 dianteisoheptadecanoylglycerol <=> Anteisoheptadecanoyllipoteichoic acid (n=24), linked, unsubstituted + 24 CMP + 24 proton | cytosol | 2.7.8.12 | 491074.3.peg.904 | -
Anteisoheptadecanoyl-lipoteichoic acid synthesis n=24 unlinked D-alanine substituted | Anteisoheptadecanoyllipoteichoic acid (n=24), linked, unsubstituted + 24 D-alanine + 24 ATP => Anteisoheptadecanoyllipoteichoic acid (n=24), linked, D-alanine substituted + 24 AMP + 24 Water + 24 Diphosphate | cytosol | - | 491074.3.peg.1082 | -
anteisoheptadecanoyl-lipoteichoic acid synthesis (n=24), linked, N-acetylglucosamine substituted | Anteisoheptadecanoyllipoteichoic acid (n=24), linked, unsubstituted + 24 UDP-N-acetyl-alpha-D-glucosamine(2-) <=> Anteisoheptadecanoyllipoteichoic acid (n=24), linked, N-acetyl-D-glucosamine + 24 proton + 24 UDP | cytosol | 2.7.8.- | 491074.3.peg.2577 | -
isotetradecanoyl-lipoteichoic acid synthesis (n=24), linked, unsubstituted | 24 CDPglycerol + Diglucosyl-1,2 diisotetradecanoylglycerol <=> 24 CMP + 24 proton + Isotetradecanoyllipoteichoic acid (n=24), linked, unsubstituted | cytosol | 2.7.8.12 | 491074.3.peg.904 | -
Isotetradecanoyl-lipoteichoic acid synthesis n=24 unlinked D-alanine substituted | 24 D-alanine + 24 ATP + Isotetradecanoyllipoteichoic acid (n=24), linked, unsubstituted => 24 AMP + 24 Water + Isotetradecanoyllipoteichoic acid (n=24), linked, D-alanine substituted + 24 Diphosphate | cytosol | - | 491074.3.peg.1082 | -
isotetradecanoyl-lipoteichoic acid synthesis (n=24), linked, N-acetylglucosamine substituted | Isotetradecanoyllipoteichoic acid (n=24), linked, unsubstituted + 24 UDP-N-acetyl-alpha-D-glucosamine(2-) <=> 24 proton + Isotetradecanoyllipoteichoic acid (n=24), linked, N-acetyl-D-glucosamine + 24 UDP | cytosol | 2.7.8.- | 491074.3.peg.2577 | -
isopentadecanoyl-lipoteichoic acid synthesis (n=24), linked, unsubstituted | 24 CDPglycerol + Diglucosyl-1,2 diisopentadecanoylglycerol <=> 24 CMP + 24 proton + Isopentadecanoyllipoteichoic acid (n=24), linked, unsubstituted | cytosol | 2.7.8.12 | 491074.3.peg.904 | -
Isopentadecanoyl-lipoteichoic acid synthesis n=24 unlinked D-alanine substituted | 24 D-alanine + 24 ATP + Isopentadecanoyllipoteichoic acid (n=24), linked, unsubstituted => 24 AMP + 24 Water + Isopentadecanoyllipoteichoic acid (n=24), linked, D-alanine substituted + 24 Diphosphate | cytosol | - | 491074.3.peg.1082 | -
isopentadecanoyl-lipoteichoic acid synthesis (n=24), linked, N-acetylglucosamine substituted | Isopentadecanoyllipoteichoic acid (n=24), linked, unsubstituted + 24 UDP-N-acetyl-alpha-D-glucosamine(2-) <=> 24 proton + Isopentadecanoyllipoteichoic acid (n=24), linked, N-acetyl-D-glucosamine + 24 UDP | cytosol | 2.7.8.- | 491074.3.peg.2577 | -
isohexadecanoyl-lipoteichoic acid synthesis (n=24), linked, unsubstituted | 24 CDPglycerol + Diglucosyl-1,2 diisohexadecanoylglycerol <=> 24 CMP + 24 proton + Isohexadecanoyllipoteichoic acid (n=24), linked, unsubstituted | cytosol | 2.7.8.12 | 491074.3.peg.904 | -
Isohexadecanoyl-lipoteichoic acid synthesis n=24 unlinked D-alanine substituted | 24 D-alanine + 24 ATP + Isohexadecanoyllipoteichoic acid (n=24), linked, unsubstituted => 24 AMP + 24 Water + Isohexadecanoyllipoteichoic acid (n=24), linked, D-alanine substituted + 24 Diphosphate | cytosol | - | 491074.3.peg.1082 | -
isohexadecanoyl-lipoteichoic acid synthesis (n=24), linked, N-acetylglucosamine substituted | Isohexadecanoyllipoteichoic acid (n=24), linked, unsubstituted + 24 UDP-N-acetyl-alpha-D-glucosamine(2-) <=> 24 proton + Isohexadecanoyllipoteichoic acid (n=24), linked, N-acetyl-D-glucosamine + 24 UDP | cytosol | 2.7.8.- | 491074.3.peg.2577 | -
isoheptadecanoyl-lipoteichoic acid synthesis (n=24), linked, unsubstituted | 24 CDPglycerol + Diglucosyl-1,2 diisoheptadecanoylglycerol <=> 24 CMP + 24 proton + Isoheptadecanoyllipoteichoic acid (n=24), linked, unsubstituted | cytosol | 2.7.8.12 | 491074.3.peg.904 | -
Isoheptadecanoyl-lipoteichoic acid synthesis n=24 unlinked D-alanine substituted | 24 D-alanine + 24 ATP + Isoheptadecanoyllipoteichoic acid (n=24), linked, unsubstituted => 24 AMP + 24 Water + Isoheptadecanoyllipoteichoic acid (n=24), linked, D-alanine substituted + 24 Diphosphate | cytosol | - | 491074.3.peg.1082 | -
isoheptadecanoyl-lipoteichoic acid synthesis (n=24), linked, N-acetylglucosamine substituted | Isoheptadecanoyllipoteichoic acid (n=24), linked, unsubstituted + 24 UDP-N-acetyl-alpha-D-glucosamine(2-) <=> 24 proton + Isoheptadecanoyllipoteichoic acid (n=24), linked, N-acetyl-D-glucosamine + 24 UDP | cytosol | 2.7.8.- | 491074.3.peg.2577 | -
UDP-N-acetylenolpyruvoylglucosamine reductase | proton + Nicotinamide adenine dinucleotide phosphate - reduced + UDP-N-acetyl-3-O-(1-carboxyvinyl)-D-glucosamine => Nicotinamide adenine dinucleotide phosphate + UDP-N-acetylmuramate | cytosol | 1.1.1.158 | 491074.3.peg.1094 or 491074.3.peg.907 | -
UDP-N-acetylmuramoyl-L-alanine synthetase | L-alanine + ATP + UDP-N-acetylmuramate => ADP + proton + hydrogenphosphate + UDP-N-acetylmuramoyl-L-alanine | cytosol | 6.3.2.8 | 491074.3.peg.1612 | -
UDP-N-acetylmuramoyl-L-alanyl-D-glutamate synthetase | ATP + D-Glutamate + UDP-N-acetylmuramoyl-L-alanine => ADP + proton + hydrogenphosphate + UDP-N-acetylmuramoyl-L-alanyl-D-glutamate | cytosol | 6.3.2.9 | 491074.3.peg.2042 | -
UDP-N-acetylmuramoyl-L-alanyl-D-glutamyl-meso-2,6-diaminopimelate synthetase | meso-2,6-Diaminoheptanedioate + ATP + UDP-N-acetylmuramoyl-L-alanyl-D-glutamate => ADP + proton + hydrogenphosphate + UDP-N-acetylmuramoyl-L-alanyl-D-gamma-glutamyl-meso-2,6-diaminopimelate | cytosol | 6.3.2.13 | - | -
UDP-N-acetylmuramoyl-L-alanyl-D-glutamyl-meso-2,6-diaminopimeloyl-D-alanyl-D-alanine synthetase | D-Alanyl-D-alanine + ATP + UDP-N-acetylmuramoyl-L-alanyl-D-gamma-glutamyl-meso-2,6-diaminopimelate => ADP + proton + hydrogenphosphate + UDP-N-acetylmuramoyl-L-alanyl-D-glutamyl-meso-2,6-diaminopimeloyl-D-alanyl-D-alanine | cytosol | 6.3.2.15 | 491074.3.peg.2671 | -
Undecaprenyl diphosphate synthase | Farnesyl diphosphate + 8 Isopentenyl diphosphate => 8 Diphosphate + Undecaprenyl diphosphate | cytosol | 2.5.1.31 | - | -

Subsystem: Cell wall biosynthesis